One subsystem of NL_bin_10_pep (JianfengLiu1/Biohydrogen_GEMs_iMeta), a genome-scale metabolic model of an organism or community that the file does not name: 19 reactions and 3 genes.
The model file names no subsystems; reactions are grouped by the subsystem or pathway that their identifiers have in BiGG, VMH, KEGG or MetaCyc, so a group may be only a fragment of its pathway.

reaction | equation | compartment | EC | gene rule | PMID
2-oxobutanoate transport via diffusion (extracellular to periplasm) | 2-Oxobutanoate [extracellular space] <-> 2-Oxobutanoate [periplasm] | several | - | NL_bin_10_GM000055 | -
3-methylbutanoic acid transport via diffusion (extracellular to periplasm) | 3-Methylbutanoic acid [extracellular space] <-> 3-Methylbutanoic acid [periplasm] | several | - | NL_bin_10_GM000055 | -
4-hydroxybenzaldehyde transport via diffusion (extracellular to periplasm) | 4-Hydroxybenzaldehyde [extracellular space] <-> 4-Hydroxybenzaldehyde [periplasm] | several | - | NL_bin_10_GM000055 | -
4-Hydroxybenzoate transport (extracellular) | 4-Hydroxybenzoate [extracellular space] <-> 4-Hydroxybenzoate [periplasm] | several | - | NL_bin_10_GM000055 | -
Benzaldehyde transport via diffusion (Extra-organism to periplasm) | Benzaldehyde [periplasm] <-> Benzaldehyde [extracellular space] | several | - | NL_bin_10_GM000055 | -
Benzoate transport via diffusion (extracellular to periplasm) | Benzoate [extracellular space] <-> Benzoate [periplasm] | several | - | NL_bin_10_GM000055 | -
Chloramphenicol transport via TolC system | Chloramphenicol [periplasm] + H+ [periplasm] -> Chloramphenicol [extracellular space] + H+ [cytosol] | several | - | NL_bin_10_GM000795 or NL_bin_10_GM001754 | -
Co transport via diffusion (extracellular to periplasm) | Carbon monoxide [extracellular space] <-> Carbon monoxide [periplasm] | several | - | none (spontaneous) | -
Cromate transport via diffusion (extracellular to periplasm) | Chromate [extracellular space] <-> Chromate [periplasm] | several | - | NL_bin_10_GM000055 | -
Guanine transport via diffusion (extracellular to periplasm) | Guanine [extracellular space] <-> Guanine [periplasm] | several | - | NL_bin_10_GM000055 | -
Oxalate:Formate antiporter (extracellular to periplasm) | Oxalate [extracellular space] <-> Oxalate [periplasm] | several | - | NL_bin_10_GM000055 | -
Propanol transport via diffusion (extracellular to periplasm) | 1-Propanol [extracellular space] <-> 1-Propanol [periplasm] | several | - | NL_bin_10_GM000055 | -
Toluene  outer membrane porin transport | Toluene [extracellular space] <-> Toluene [periplasm] | several | - | NL_bin_10_GM000055 | -
Novobiocin transport via diffusion (extracellular to periplasm) | Novobiocin [extracellular space] <-> Novobiocin [periplasm] | several | - | none (spontaneous) | -
Novobiocin transport via TolC system | H+ [periplasm] + Novobiocin [periplasm] -> H+ [cytosol] + Novobiocin [extracellular space] | several | - | NL_bin_10_GM001754 | -
Boundary reactions, extracellular space, both ways: Adenosine; 5-Methylcytosine; Uridine.
Boundary reactions, periplasm, both ways: 3 Hydroxydodecanoic acid.

Genes: NL_bin_10_GM000055, NL_bin_10_GM000795, NL_bin_10_GM001754

Subsystem: Transport, Outer Membrane